# Cardiolipin Biosynthesis CL(18:0/18:1(11Z)/16:1(9Z)/18:1(9Z)) (SMP0028102, PW028979)

Organism: Homo sapiens
Category: Metabolic

## Summary
Cardiolipin (CL) is an important component of the inner mitochondrial membrane where it constitutes about 20% of the total lipid composition. It is essential for the optimal function of numerous enzymes that are involved in mitochondrial energy metabolism. (Wikipedia) Cardiolipin biosynthesis occurs mainly in the mitochondria, but there also exists an alternative synthesis route for CDP-diacylglycerol that takes place in the endoplasmic reticulum. This second route may supplement this pathway. All membrane-localized enzymes are coloured dark green in the image. First, dihydroxyacetone phosphate (or glycerone phosphate) from glycolysis is used by the cytosolic enzyme glycerol-3-phosphate dehydrogenase [NAD(+)] to synthesize sn-glycerol 3-phosphate. Second, the mitochondrial outer membrane enzyme glycerol-3-phosphate acyltransferase esterifies an acyl-group to the sn-1 position of sn-glycerol 3-phosphate to form 1-acyl-sn-glycerol 3-phosphate (lysophosphatidic acid or LPA). Third, the enzyme 1-acyl-sn-glycerol-3-phosphate acyltransferase converts LPA into phosphatidic acid (PA or 1,2-diacyl-sn-glycerol 3-phosphate) by esterifying an acyl-group to the sn-2 position of the glycerol backbone. PA is then transferred to the inner mitochondrial membrane to continue cardiolipin synthesis. Fourth, magnesium-dependent phosphatidate cytidylyltransferase catalyzes the conversion of PA into CDP-diacylglycerol. Fifth, CDP-diacylglycerol--glycerol-3-phosphate 3-phosphatidyltransferase synthesizes phosphatidylglycerophosphate (PGP). Sixth, phosphatidylglycerophosphatase and protein-tyrosine phosphatase dephosphorylates PGP to form phosphatidylglycerol (PG). Last, cardiolipin synthase catalyzes the synthesis of cardiolipin by transferring a phosphatidyl group from a second CDP-diacylglycerol to PG. It requires a divalent metal cation cofactor.

## Steps
1. NADH + Dihydroxyacetone phosphate + Hydrogen Ion => NAD + Glycerol 3-phosphate; enzyme: Glycerol-3-phosphate dehydrogenase [NAD(+)], cytoplasmic (GPD1)
2. Stearoyl-CoA + Glycerol 3-phosphate => Coenzyme A + LPA(18:0/0:0); enzyme: Glycerol-3-phosphate acyltransferase 1, mitochondrial (GPAM)
3. LPA(18:0/0:0) + cis-Vaccenoyl-CoA => Coenzyme A + PA(18:0/18:1(11Z)); enzyme: 1-acyl-sn-glycerol-3-phosphate acyltransferase epsilon (AGPAT5)
4. Cytidine triphosphate + PA(18:0/18:1(11Z)) => CDP-DG(18:0/18:1(11Z)) + Pyrophosphate; enzyme: Phosphatidate cytidylyltransferase 2 (CDS2); EC 2.7.7.41
5. CDP-DG(18:0/18:1(11Z)) + Glycerol 3-phosphate => Cytidine monophosphate + PGP(18:0/18:1(11Z)); enzyme: CDP-diacylglycerol--glycerol-3-phosphate 3-phosphatidyltransferase, mitochondrial (PGS1); EC 2.7.8.5
6. Water + PGP(18:0/18:1(11Z)) => PG(18:0/18:1(11Z)) + Phosphate; enzyme: Phosphatidylglycerophosphatase and protein-tyrosine phosphatase 1 (PTPMT1)
7. PG(18:0/18:1(11Z)) + CDP-DG(16:1(9Z)/18:1(9Z)) => Cytidine monophosphate + CL(18:0/18:1(11Z)/16:1(9Z)/18:1(9Z)); enzyme: Cardiolipin synthase (CRLS1)

## Linked pathways
Glycolysis via Dihydroxyacetone phosphate

## Proteins
Phosphatidate cytidylyltransferase 2 (CDS2, O95674); Cardiolipin synthase (CRLS1, Q9UJA2); CDP-diacylglycerol--glycerol-3-phosphate 3-phosphatidyltransferase, mitochondrial (PGS1, Q32NB8); Glycerol-3-phosphate acyltransferase 1, mitochondrial (GPAM, Q9HCL2); Glycerol-3-phosphate dehydrogenase [NAD(+)], cytoplasmic (GPD1, P21695); Phosphatidylglycerophosphatase and protein-tyrosine phosphatase 1 (PTPMT1, Q8WUK0); 1-acyl-sn-glycerol-3-phosphate acyltransferase epsilon (AGPAT5, Q9NUQ2)

## Metabolites
CDP-DG(16:1(9Z)/18:1(9Z)); CDP-DG(18:0/18:1(11Z)); CL(18:0/18:1(11Z)/16:1(9Z)/18:1(9Z)); Coenzyme A; Cytidine monophosphate; Cytidine triphosphate; Dihydroxyacetone phosphate; Glycerol 3-phosphate; Hydrogen Ion; LPA(18:0/0:0); NAD; NADH; PA(18:0/18:1(11Z)); PG(18:0/18:1(11Z)); PGP(18:0/18:1(11Z)); Phosphate; Pyrophosphate; Stearoyl-CoA; Water; cis-Vaccenoyl-CoA

## References
PMID 16678169, PMID 21173190, PMID 22409430, PMID 18238778, PMID 16460752, PMID 24549054, PMID 7772607, PMID 14702039, PMID 17974005